Ascorbate and aldarate metabolism in Staphylococcus lugdunensis HKU09-01
Subsystem of 698737.3 (emmamglass/PATHGENN), a genome-scale metabolic model of Staphylococcus lugdunensis HKU09-01. It holds 4 reactions and 15 genes.
The model file names no subsystems; reactions are grouped by the subsystem or pathway that their identifiers have in BiGG, VMH, KEGG or MetaCyc, so a group may be only a fragment of its pathway.
Identifiers like slg:SLGD_01527 are KEGG genes, often of other species, which seem to stand in for this genome's matching genes.

reaction | equation | compartment | EC | gene rule | PMID
rxn07486 | L-Ascorbate + Protein N-pros-phosphohistidine <-> L-Ascorbate 6-phosphate + Protein histidine | cytosol | 2.7.1.69 | slg:SLGD_01527 or slg:SLGD_00286 or pih:UB51_09680 or slg:SLGD_01528 or slg:SLGD_00287 or slg:SLGD_00285 or vpn:A21D_03954 or slg:SLGD_01529 or bli:BL01774 | -
L-ascorbate 6-phosphate lactonase | H2O + L-Ascorbate 6-phosphate <-> 3-keto-L-gulonate-6-phosphate | cytosol | 3.1.1.- | slg:SLGD_01534 or pchi:PC41400_10985 | -
D-Glucuronolactone:NAD+ oxidoreductase | Glucurone + 2 H2O + NAD <-> D-Glucarate + NADH + 3 H+ | cytosol | 1.2.1.3 | slg:SLGD_00902 or slg:SLGD_00479 or slg:SLGD_01007 | -
L-Gulono-1,4-lactone lactonohydrolase | L-Gulonolactone + H2O <-> Gulonate + H+ | cytosol | 3.1.1.17, 3.1.1.25 | emx:FKV68_30950 | -

Genes: slg:SLGD_01527, slg:SLGD_00286, pih:UB51_09680, slg:SLGD_01528, slg:SLGD_00287, slg:SLGD_00285, vpn:A21D_03954, slg:SLGD_01529, bli:BL01774, slg:SLGD_00902, slg:SLGD_00479, slg:SLGD_01007, slg:SLGD_01534, pchi:PC41400_10985, emx:FKV68_30950